One subsystem of iCN718 strain model 470.2931, a genome-scale metabolic model of Acinetobacter baumannii strain 470.2931: 20 reactions and 25 genes.

- ATP C10H12N5O13P3 + L-Glutamate => ADP C10H12N5O10P2 + L-Glutamate 5-phosphate in the cytosol. Glutamate 5-kinase (EC 2.7.2.11), encoded by ABAYE0962.
- L-Glutamate 5-phosphate + H+ + NADPH => L-Glutamate 5-semialdehyde + NADP+ + Phosphate in the cytosol. Glutamate-5-semialdehyde dehydrogenase (EC 1.2.1.41), encoded by ABAYE3276.
- L-Glutamate 5-semialdehyde <=> 1-Pyrroline-5-carboxylate + H2O + H+ in the cytosol. L-glutamate 5-semialdehyde dehydratase (spontaneous), no gene assigned.
- 1-Pyrroline-5-carboxylate + 2 H+ + NADPH <=> NADP+ + L-Proline in the cytosol. Pyrroline-5-carboxylate reductase (EC 1.5.1.2), encoded by ABAYE2533 or ABAYE3151.
- 1-Pyrroline-5-carboxylate + 2 H+ + NADH => NAD+ + L-Proline in the cytosol. Pyrroline-5-carboxylate reductase(nadh) (EC 1.5.1.2, 1.5.99.8), encoded by ABAYE2533 or ABAYE3151.
- Acetyl-CoA + L-Glutamate => N-Acetyl-L-glutamate + CoA + H+ in the cytosol. N-acetylglutamate synthase (EC 2.3.1.1), encoded by ABAYE3105 or ABAYE3839.
- N-Acetyl-L-glutamate + ATP C10H12N5O13P3 => N-Acetyl-L-glutamyl 5-phosphate + ADP C10H12N5O10P2 in the cytosol. Acetylglutamate kinase (EC 2.7.2.8), encoded by ABAYE2927.
- N-Acetyl-L-glutamyl 5-phosphate + H+ + NADPH => N-Acetyl-L-glutamate 5-semialdehyde + NADP+ + Phosphate in the cytosol. N-acetyl-g-glutamyl-phosphate reductase (EC 1.2.1.38), encoded by ABAYE1653.
- N-Acetyl-L-glutamate 5-semialdehyde + L-Glutamate => N2-Acetyl-L-ornithine + 2-Oxoglutarate in the cytosol. Acetylornithine transaminase (EC 2.6.1.11), encoded by ABAYE1625.
- N2-Acetyl-L-ornithine + L-Glutamate <=> N-Acetyl-L-glutamate + Ornithine in the cytosol. Ornithine transacetylase (EC 2.3.1.35), encoded by ABAYE3105.
- Carbamoyl phosphate + Ornithine => L-Citrulline + H+ + Phosphate in the cytosol. Ornithine carbamoyltransferase (EC 2.1.3.3), encoded by ABAYE1571.
- L-Aspartate + ATP C10H12N5O13P3 + L-Citrulline <=> AMP C10H12N5O7P + N(omega)-(L-Arginino)succinate + H+ + Diphosphate in the cytosol. Argininosuccinate synthase (EC 6.3.4.5), encoded by ABAYE2641.
- N(omega)-(L-Arginino)succinate <=> L-Arginine + Fumarate in the cytosol. Argininosuccinate lyase (EC 4.3.2.1), encoded by ABAYE3511.
- H2O + N4 Acetylaminobutanal C6H11NO2 + NAD+ <=> 4 Acetamidobutanoate C6H10NO3 + 2 H+ + NADH in the cytosol. N4 AcetylaminobutanalNAD oxidoreductase (EC 1.2.1.3), encoded by ABAYE1028 or ABAYE1460 or ABAYE2333 or ABAYE2837.
- 4-Aminobutanal + H2O + NADP+ <=> 4-Aminobutanoate + 2 H+ + NADPH in the cytosol. 4-Aminobutyraldehyde:NAD+ oxidoreductase (EC 1.2.1, 1.2.1.3), encoded by ABAYE1028 or ABAYE1460 or ABAYE2333 or ABAYE2837.
- 4-Aminobutanoate + L-Histidine <=> H2O + Homocarnosine in the cytosol. Alpha-Aminobutyryl histidine hydrolase (EC 3.4.13.18, 3.4.13.20, 3.4.13.3), encoded by ABAYE1209.
- 5-Methylthioadenosine + H2O <=> 5-Methylthio-D-ribose + Adenine in the cytosol. Methylthioadenosine nucleosidase (EC 3.2.2.16, 3.2.2.9), encoded by ABAYE3028 or ABAYE3846.
- 4 Guanidinobutanamide C5H13N4O + H2O <=> 4 Guanidinobutanoate C5H11N3O2 + Ammonium in the cytosol. GUANIDINOBUTANAMIDE-NH3-RXN (EC 3.5.1.4), encoded by ABAYE1700 or ABAYE2422.
- H2O + 2 H+ + Urea CH4N2O <=> CO2 + 2 Ammonium in the cytosol. Urease (EC 3.5.1.5), encoded by ABAYE2776 and ABAYE2777 and ABAYE2778.
- Allophanate C2H3N2O3 + H2O + 3 H+ <=> 2 CO2 + 2 Ammonium in the cytosol. Allophanate hydrolase (EC 3.5.1.54), encoded by ABAYE2439.

Subsystem: Urea cycle and metabolism of amino groups